A KEGG organism pathway
Organism: Methanothermobacter sp. CaT2 (Prokaryotes > Archaea > Methanobacteriota > Methanothermobacter)
Genes are placed on KEGG's reference pathway by orthology. The organism may not use every step.

[Reactions]
  2,4-Diamino-6-nitrotoluene <=> 2,4-Diamino-6-hydroxylaminotoluene (R08034, EC 1.2.7.1). Catalysed by pyruvate ferredoxin oxidoreductase alpha subunit: MTCT_1589; pyruvate ferredoxin oxidoreductase beta subunit: MTCT_1588; pyruvate ferredoxin oxidoreductase delta subunit: MTCT_1590; pyruvate ferredoxin oxidoreductase gamma subunit: MTCT_1591; anaerobic carbon-monoxide dehydrogenase iron sulfur subunit: MTCT_1586, MTCT_1587.

Name of this pathway: Nitrotoluene degradation - Methanothermobacter sp. CaT2
KEGG pathway metc00633
Class: Metabolism > Xenobiotics biodegradation and metabolism
